Butirosin and neomycin biosynthesis in Vibrio cholerae serotype O1 (strain MJ-1236)
Subsystem of Path2Models BMID000000140745, a genome-scale metabolic model of Vibrio cholerae serotype O1 (strain MJ-1236). It holds 2 reactions and 1 gene.
The model assigns no subsystems; reactions are grouped by the KEGG pathway of their KEGG reaction, so a group may be only a fragment of its pathway. Arrows are two-way because the pipeline did not curate directions.

1. FMNH2:NAD+ oxidoreductase (MNXR55427_i), EC 1.5.1.-, 1.5.1.29, 1.5.1.39, 1.5.1.41, 1.5.1.42
   2 H(+) + NADH(2-) + flavin mononucleotide <=> FMNH2 + NAD(+)  (intracellular)
   Genes: VCD_001310

2. FMNH2:NADP+ oxidoreductase (MNXR55424_i), EC 1.5.1.-, 1.5.1.29, 1.5.1.38, 1.5.1.39
   2 H(+) + flavin mononucleotide + NADPH <=> FMNH2 + NADP(+)  (intracellular)
   Genes: VCD_001310